One subsystem of SRR9275297.asm1 (Gibbons-Lab/2021_microbiome_course_data), a genome-scale metabolic model of an organism or community that the file does not name: 4 reactions and 3 genes.
The model file names no subsystems; reactions are grouped by the subsystem or pathway that their identifiers have in BiGG, VMH, KEGG or MetaCyc, so a group may be only a fragment of its pathway.

1. Dehydroglycine Hydratase
   Dehydroglycine + H2O + H+ -> Glyoxylate + Ammonium  (cytosol)
   Genes: none (spontaneous)

2. Glycolate dehydrogenase (NAD), EC 1.1.1.26, 1.1.1.29, 1.1.1.79
   Glyoxylate + H+ + NADH -> Glycolate + NAD+  (cytosol)
   Genes: k141_31_16 or k141_62_2

3. Glycolate dehydrogenase (NADP), EC 1.1.1.79
   Glyoxylate + H+ + NADPH -> Glycolate + NADP+  (cytosol)
   Genes: k141_62_2

4. Glycerate kinase, EC 2.7.1.31
   ATP + (R)-Glycerate -> 3-Phospho-D-glycerate + ADP + H+  (cytosol)
   Genes: k141_25_46

Genes: k141_25_46, k141_31_16, k141_62_2

Subsystem: Glyoxylate Metabolism